CoA synthesis in Bacillus subtilis subsp subtilis str BSP1
Subsystem of AGORA2 Bacillus subtilis subsp subtilis str BSP1, a genome-scale metabolic model of Bacillus subtilis subsp subtilis str BSP1, version 2.01. It holds 10 reactions and 10 genes.

1. acyl-carrier protein synthase, EC 2.7.8.7
   apoprotein + Coenzyme A -> acyl carrier protein + proton + adenosine 3,5-bismonophosphate(4-)  (cytosol)
   Genes: A7A1_RS18180

2. 3-methyl-2-oxobutanoate hydroxymethyltransferase, EC 2.1.2.11
   3-methyl-2-oxobutanoate + Water + 5,10-Methylenetetrahydrofolate -> 2-Dehydropantoate + 5,6,7,8-Tetrahydrofolate  (cytosol)
   Genes: A7A1_RS09695

3. 2 dehydropantoate 2 reductase, EC 1.1.1.169
   2-Dehydropantoate + proton + Nicotinamide adenine dinucleotide phosphate - reduced <-> Nicotinamide adenine dinucleotide phosphate + (R)-Pantoate  (cytosol)
   Genes: A7A1_RS06810 or (A7A1_RS12640 or A7A1_RS12985)

4. pantothenate synthase, EC 6.3.2.1
   beta-alanine + ATP + (R)-Pantoate -> AMP + proton + (R)-Pantothenate + Diphosphate  (cytosol)
   Genes: A7A1_RS09700

5. Pantothenate Kinase, EC 2.7.1.33
   ATP + (R)-Pantothenate -> D-4-Phosphopantothenate + ADP + proton  (cytosol)
   Genes: A7A1_RS09005

6. Phosphopantothenate-Cysteine Ligase, EC 6.3.2.-, 6.3.2.5
   D-4-Phosphopantothenate + ATP + L-cysteine -> N-((R)-4-Phosphopantothenoyl)-L-cysteine + AMP + proton + Diphosphate  (cytosol)
   Genes: A7A1_RS12325

7. Phosphopantothenoylcysteine Decarboxylase, EC 4.1.1.36
   N-((R)-4-Phosphopantothenoyl)-L-cysteine + proton -> Carbon dioxide + Pantetheine 4-phosphate  (cytosol)
   Genes: A7A1_RS12325 and A7A1_RS12325

8. Phosphopantetheine Adenylyltransferase (Ec 2.7.7.3)
   ATP + proton + Pantetheine 4-phosphate -> Dephospho-CoA + Diphosphate  (cytosol)
   Genes: A7A1_RS12690

9. Dephospho Coenzyme A Kinase, EC 2.7.1.24
   ATP + Dephospho-CoA -> ADP + Coenzyme A + proton  (cytosol)
   Genes: A7A1_RS06410

10. (R)-4-Phosphopantothenate:L-Cysteine Ligase Ec:6.3.2.5
   D-4-Phosphopantothenate + CTP + L-cysteine -> N-((R)-4-Phosphopantothenoyl)-L-cysteine + CMP + proton + Diphosphate  (cytosol)
   Genes: A7A1_RS12325

Genes: A7A1_RS18180, A7A1_RS06410, A7A1_RS06810, A7A1_RS12640, A7A1_RS12985, A7A1_RS09695, A7A1_RS09700, A7A1_RS09005, A7A1_RS12325, A7A1_RS12690